Path2Models BMID000000141557: Benzoxazinoid biosynthesis
Organism: Coraliomargarita akajimensis (strain DSM 45221 / IAM 15411 / JCM 23193 / KCTC 12865)
1 reaction and 4 genes.
The model assigns no subsystems; reactions are grouped by the KEGG pathway of their KEGG reaction, so a group may be only a fragment of its pathway. Arrows are two-way because the pipeline did not curate directions.

1. (1S,2R)-1-C-(indol-3-yl)glycerol 3-phosphate D-glyceraldehyde-3-phosphate-lyase (MNXR5141_i), EC 4.1.2.8, 4.2.1.20
   indole + D-glyceraldehyde 3-phosphate ⇌ (1S,2R)-1-C-(indol-3-yl)glycerol 3-phosphate(2-)  (intracellular)
   Genes: Caka_1511 or MetaCyc_GI4D_910_MONOMER or MetaCyc_GI4D_1896_MONOMER or MetaCyc_GI4D_1542_MONOMER
   KEGG R02340

Genes: Caka_1511, MetaCyc_GI4D_910_MONOMER, MetaCyc_GI4D_1896_MONOMER, MetaCyc_GI4D_1542_MONOMER